Nicotinate and nicotinamide metabolism in an organism or community that the file does not name
Subsystem of bin58.mdl (vicru93/Community-scale-metabolic-modelling-in-AD), a genome-scale metabolic model of an organism or community that the file does not name. It holds 13 reactions and 22 genes.
The model file names no subsystems; reactions are grouped by the subsystem or pathway that their identifiers have in BiGG, VMH, KEGG or MetaCyc, so a group may be only a fragment of its pathway.

reaction | equation | compartment | EC | gene rule | PMID
Nicotinamide ribonucleotide phosphohydrolase | H2O + Nicotinamide ribonucleotide -> Phosphate + N-Ribosylnicotinamide | cytosol | 3.1.3.5 | (bin58.fa_assembly.RAST.CDS.1254 and bin58.fa_assembly.RAST.CDS.1254_mRNA) or (bin58.fa_assembly.RAST.CDS.1965 and bin58.fa_assembly.RAST.CDS.1965_mRNA) | -
Nicotinamide-D-ribonucleotide amidohydrolase | H2O + Nicotinamide ribonucleotide <-> NH3 + Nicotinate ribonucleotide | cytosol | 3.5.1.42 | bin58.fa_assembly.RAST.CDS.1091 | -
Nicotinate D-ribonucleotide phosphohydrolase | H2O + Nicotinate ribonucleotide -> Phosphate + Nicotinate D-ribonucleoside | cytosol | 3.1.3.5 | (bin58.fa_assembly.RAST.CDS.1254 and bin58.fa_assembly.RAST.CDS.1254_mRNA) or (bin58.fa_assembly.RAST.CDS.1965 and bin58.fa_assembly.RAST.CDS.1965_mRNA) or (bin58.fa_assembly.RAST.CDS.878_mRNA and bin58.fa_assembly.RAST.CDS.878) | -
ATP:nicotinamide-nucleotide adenylyltransferase | ATP + Nicotinate ribonucleotide <-> PPi + Deamido-NAD | cytosol | 2.7.7.1, 2.7.7.18 | bin58.fa_assembly.RAST.CDS.541 and bin58.fa_assembly.RAST.CDS.541_mRNA | -
Deamido-NAD+:L-glutamine amido-ligase (AMP-forming) | H2O + ATP + L-Glutamine + Deamido-NAD -> NAD + PPi + AMP + L-Glutamate + 2 H+ | cytosol | 6.3.5.1 | bin58.fa_assembly.RAST.CDS.393 | -
deamido-NAD+:ammonia ligase (AMP-forming) | ATP + NH3 + Deamido-NAD -> NAD + PPi + AMP + 2 H+ | cytosol | 6.3.1.5, 6.3.5.1 | bin58.fa_assembly.RAST.CDS.393 and bin58.fa_assembly.RAST.CDS.356_mRNA and bin58.fa_assembly.RAST.CDS.356 | -
ATP:nicotinamide-nucleotide adenylyltransferase | ATP + Nicotinamide ribonucleotide -> NAD + PPi | cytosol | 2.7.7.1, 2.7.7.18 | bin58.fa_assembly.RAST.CDS.541 and bin58.fa_assembly.RAST.CDS.541_mRNA | -
ATP:NAD+ 2'-phosphotransferase | ATP + NAD <-> NADP + ADP + H+ | cytosol | 2.7.1.23 | bin58.fa_assembly.RAST.CDS.491 and bin58.fa_assembly.RAST.CDS.491_mRNA | -
L-aspartate:oxygen oxidoreductase | O2 + L-Aspartate -> H2O2 + H+ + Iminoaspartate | cytosol | 1.4.3.16 | bin58.fa_assembly.RAST.CDS.863 and bin58.fa_assembly.RAST.CDS.863_mRNA | -
glycerone phosphate:iminosuccinate alkyltransferase (cyclizing) | Glycerone-phosphate + Iminoaspartate -> 2 H2O + Phosphate + Quinolinate | cytosol | 2.5.1.72 | bin58.fa_assembly.RAST.CDS.864_mRNA and bin58.fa_assembly.RAST.CDS.803 and bin58.fa_assembly.RAST.CDS.803_mRNA and bin58.fa_assembly.RAST.CDS.864 | -
Nicotinate-nucleotide:pyrophosphate phosphoribosyltransferase (carboxylating) | H+ + PRPP + Quinolinate -> CO2 + PPi + Nicotinate ribonucleotide | cytosol | 2.4.2.19 | bin58.fa_assembly.RAST.CDS.862_mRNA and bin58.fa_assembly.RAST.CDS.862 | -
L-aspartate:NAD+ oxidoreductase (deaminating) | NAD + L-Aspartate -> NADH + 2 H+ + Iminoaspartate | cytosol | 1.4.1.21 | - | -
Nicotinate D-ribonucleotide:diphosphate phosphoribosyltransferase | Niacin + PRPP -> PPi + Nicotinate ribonucleotide | cytosol | 2.4.2.11 | - | -